One subsystem of AGORA2 Escherichia coli 2741950, a genome-scale metabolic model of Escherichia coli 2741950, version 2.01: 16 reactions and 16 genes.

reaction | equation | compartment | EC | gene rule | PMID
ATP phosphoribosyltransferase | ATP + 5-Phospho-alpha-D-ribose 1-diphosphate -> Diphosphate + 1-(5-Phosphoribosyl)-ATP | cytosol | 2.4.2.17 | 1116009.3.2539_1.peg | -
phosphoribosyl-ATP pyrophosphatase | H2O + 1-(5-Phosphoribosyl)-ATP -> H+ + Diphosphate + 1-(5-Phosphoribosyl)-AMP | cytosol | 3.6.1.31 | 1116009.3.2546_5_4.peg | -
phosphoribosyl-AMP cyclohydrolase | H2O + 1-(5-Phosphoribosyl)-AMP -> 1-(5-Phosphoribosyl)-5-[(5-phosphoribosylamino)methylideneamino]imidazole-4-carboxamide | cytosol | 3.5.4.19 | 1116009.3.2546_5_4.peg | -
1-(5-phosphoribosyl)-5-[(5-phosphoribosylamino)methylideneamino)imidazole-4-carboxamide isomerase | 1-(5-Phosphoribosyl)-5-[(5-phosphoribosylamino)methylideneamino]imidazole-4-carboxamide <-> 5-[(5-phospho-1-deoxyribulos-1-ylamino)methylideneamino]-1-(5-phosphoribosyl)imidazole-4-carboxamide | cytosol | 5.3.1.16 | 1116009.3.2544_6.peg | -
Imidazole-glycerol-3-phosphate synthase | L-glutamine + 5-[(5-phospho-1-deoxyribulos-1-ylamino)methylideneamino]-1-(5-phosphoribosyl)imidazole-4-carboxamide -> 5-Amino-1-(5-Phospho-D-ribosyl)imidazole-4-carboxamide + D-erythro-1-(Imidazol-4-yl)glycerol 3-phosphate + L-glutamate + H+ | cytosol | 2.4.2.- | 1116009.3.2543_7.peg | -
imidazoleglycerol-phosphate dehydratase | D-erythro-1-(Imidazol-4-yl)glycerol 3-phosphate -> H2O + 3-(Imidazol-4-yl)-2-oxopropyl phosphate | cytosol | 4.2.1.19 | 1116009.3.2542_11_8.peg | -
Histidinol-phosphate aminotransferase (EC 2.6.1.9) | 2-Oxoglutarate + L-Histidinol phosphate <-> L-glutamate + 3-(Imidazol-4-yl)-2-oxopropyl phosphate | cytosol | 2.6.1.9 | 1116009.3.2541_9.peg | -
formimidoylglutamase | N-Formimidoyl-L-glutamate + H2O + H+ -> Formamide + L-glutamate | cytosol | 3.5.3.8 | EC2741950_RS23300 | -
histidinol-phosphatase | H2O + L-Histidinol phosphate -> L-Histidinol + phosphate | cytosol | 3.1.3.15 | 1116009.3.2542_11_8.peg | -
histidinol dehydrogenase | H2O + L-Histidinol + 2 NAD+ -> 3 H+ + L-histidine + 2 NADH | cytosol | 1.1.1.23 | 1116009.3.2540_15.peg | -
Histidine Decarboxylase | H+ + L-histidine -> CO2 + Histamine | cytosol | 4.1.1.22, 4.1.1.28 | EC2741950_RS23100 or WP_001398106.1 | -
L-histidinol:NAD+ oxidoreductase | L-Histidinol + NAD+ <-> H+ + L-Histidinal + NADH | cytosol | - | (EC2741950_RS12970 or WP_001397471.1) or (EC2741950_RS12970 or WP_001397471.1) | -
L-histidinal:NAD+ oxidoreductase | H2O + L-Histidinal + NAD+ -> 2 H+ + L-histidine + NADH | cytosol | - | (EC2741950_RS12970 or WP_001397471.1) or (WP_001397471.1 or EC2741950_RS12970) | -
Imidazole Acetaldeyde Dehydrogenase | H2O + imidazole-4-acetaldehyde + NAD+ -> 2 H+ + imidazol-4-ylacetate + NADH | cytosol | 1.2.1.3 | WP_001398007.1 or WP_000153502.1 | -
iad[c] amidohydrolase | H2O + Indole-3-acetamide -> indole-3-acetate + Ammonium | cytosol | 3.5.1.4 | EC2741950_RS02695 | -
N-Formyl-L-aspartate amidohydrolase | H2O + N-Formyl-L-aspartate <-> L-aspartate + Formate | cytosol | - | EC2741950_RS11455 | -

Subsystem: Histidine metabolism